One subsystem of AGORA2 Salmonella enterica subsp enterica serovar Montevideo str CT 02035318, a genome-scale metabolic model of Salmonella enterica subsp enterica serovar Montevideo str CT 02035318, version 2.01: 33 reactions and 32 genes.

1. acyl-CoA dehydrogenase (Isobutiryl-CoA), EC 1.3.8.1
   2 isobutyryl-CoA(4-) + O2 => 2 2-Methylprop-2-enoyl-CoA + 2 Water  (cytosol)
   Genes: SEEM5318_RS01445
   MetaNetX MNXR428

2. 2-Methylpropanoyl-coa[c]:(acceptor) 2,3-oxidoreductase, EC 1.3.8.1, 1.3.8.7, 1.3.99.12
   Flavin adenine dinucleotide oxidized + isobutyryl-CoA(4-) <=> 2-Methylprop-2-enoyl-CoA + Flavin adenine dinucleotide reduced  (cytosol)
   Genes: SEEM5318_RS05055
   MetaNetX MNXR81485

3. dihydroxy-acid dehydratase (2,3-dihydroxy-3-methylbutanoate), EC 4.2.1.9
   (R)-2,3-Dihydroxy-3-methylbutanoate => 3-methyl-2-oxobutanoate + Water  (cytosol)
   Genes: 984241.3.1551.peg or 984241.3.3932.peg
   MetaNetX MNXR68691

4. 3-methyl-2-oxobutanoate synthase, EC 2.3.3.13, 4.1.3.12
   3-Carboxy-3-hydroxy-4-methylpentanoate + Coenzyme A + proton <=> 3-methyl-2-oxobutanoate + Acetyl-CoA + Water  (cytosol)
   Genes: 984241.3.2102.peg
   MetaNetX MNXR3135

5. Valine Transaminase, EC 2.6.1.42, 2.6.1.6
   2-Oxoglutarate + L-valine <=> 3-methyl-2-oxobutanoate + L-glutamate  (cytosol)
   Genes: 984241.3.3931_18.peg
   KEGG R01214; MetaNetX MNXR96230

6. Valine-pyruvate aminotransferase, reversible, EC 2.6.1.66
   Pyruvate + L-valine <=> 3-methyl-2-oxobutanoate + L-alanine  (cytosol)
   Genes: 984241.3.1713.peg
   MetaNetX MNXR5342

7. Isoleucine Transaminase, EC 2.6.1.42
   2-Oxoglutarate + L-isoleucine <=> 3-methyl-2-oxopentanoate + L-glutamate  (cytosol)
   Genes: 984241.3.3931_18.peg
   Rhea 24804; KEGG R02199; MetaNetX MNXR96228

8. 2-oxoisovalerate dehydrogenase (acylating; 3-methyl-2-oxopentanoate), EC 1.2.1.25
   3-methyl-2-oxopentanoate + Coenzyme A + Nicotinamide adenine dinucleotide => 2-methylbutanoyl-CoA(4-) + Carbon dioxide + Nicotinamide adenine dinucleotide - reduced  (cytosol)
   MetaNetX MNXR79602

9. (S)-2-methylbutanoyl-coa[c]:acceptor 2,3-oxidoreductase, EC 1.3.8.1, 1.3.8.7, 1.3.99.12
   2-methylbutanoyl-CoA(4-) + Flavin adenine dinucleotide oxidized <=> 2-methylcrotonoyl-CoA(4-) + Flavin adenine dinucleotide reduced  (cytosol)
   Genes: SEEM5318_RS05055
   MetaNetX MNXR81481

10. (S)-2-methylbutanoyl-CoA:oxygen 2,3-oxidoreductase, EC 1.3.8.1
   2 2-methylbutanoyl-CoA(4-) + O2 => 2 2-methylcrotonoyl-CoA(4-) + 2 Water  (cytosol)
   Genes: SEEM5318_RS01445
   MetaNetX MNXR79601

11. Leucine Transaminase, EC 2.6.1.42, 2.6.1.6, 2.6.1.67
   2-Oxoglutarate + L-leucine <=> 4-methyl-2-oxopentanoate + L-glutamate  (cytosol)
   Genes: 984241.3.3931_18.peg
   Rhea 18324; KEGG R01090; MetaNetX MNXR96229

12. 2-oxoisovalerate dehydrogenase (acylating; 4-methyl-2-oxopentaoate), EC 1.2.1.25
   4-methyl-2-oxopentanoate + Coenzyme A + Nicotinamide adenine dinucleotide <=> Carbon dioxide + Isovaleryl-CoA + Nicotinamide adenine dinucleotide - reduced  (cytosol)
   MetaNetX MNXR3955

13. 3 hydroxyisobutyrate dehydrogenase, EC 1.1.1.31
   3-hydroxy-2-methylpropanoate + Nicotinamide adenine dinucleotide => 2-methyl-3-oxopropanoate + proton + Nicotinamide adenine dinucleotide - reduced  (cytosol)
   Genes: SEEM5318_RS19605 or SEEM5318_RS21135
   MetaNetX MNXR2960

14. methylmalonate-semialdehyde dehydrogenase, EC 1.2.1.27
   2-methyl-3-oxopropanoate + Coenzyme A + Nicotinamide adenine dinucleotide => Carbon dioxide + Nicotinamide adenine dinucleotide - reduced + Propanoyl-CoA  (cytosol)
   Genes: SEEM5318_RS18145
   MetaNetX MNXR3609

15. (2R,3S)-3-methylmalate:NAD+ oxidoreductase
   D-erythro-3-Methylmalate + Nicotinamide adenine dinucleotide => 2-Oxobutanoate + Carbon dioxide + Nicotinamide adenine dinucleotide - reduced  (cytosol)
   Genes: 984241.3.2101.peg

16. (S)-2-Aceto-2-hydroxybutanoate pyruvate-lyase (carboxylating), EC 2.2.1.6
   2-Oxobutanoate + Hydroxy ethyl Thiamin diphosphate <=> (S)-2-Aceto-2-hydroxybutanoate + Thiamine diphosphate  (cytosol)
   Genes: 984241.3.1842_7.peg or 984241.3.1843_6.peg or 984241.3.2104_6.peg or 984241.3.2105_7.peg or 984241.3.3929_6.peg or 984241.3.3930_7.peg
   MetaNetX MNXR79679

17. (S)-2-Aceto-2-hydroxybutanoate isomerase, EC 1.1.1.86, 5.4.99.3
   (S)-2-Aceto-2-hydroxybutanoate <=> (R)-3-Hydroxy-3-methyl-2-oxopentanoate  (cytosol)
   Genes: SEEM5318_RS19255
   MetaNetX MNXR76597

18. (R)-2,3-Dihydroxy-3-methylpentanoate:NADP+ oxidoreductase, EC 1.1.1.86
   (R)-2,3-Dihydroxy-3-methylpentanoate + Nicotinamide adenine dinucleotide phosphate <=> (R)-3-Hydroxy-3-methyl-2-oxopentanoate + proton + Nicotinamide adenine dinucleotide phosphate - reduced  (cytosol)
   Genes: SEEM5318_RS19255
   MetaNetX MNXR83171

19. ketol-acid reductoisomerase (2-Acetolactate), EC 1.1.1.86
   (S)-2-Aceto-2-hydroxybutanoate + proton + Nicotinamide adenine dinucleotide phosphate - reduced <=> (R)-2,3-Dihydroxy-3-methylpentanoate + Nicotinamide adenine dinucleotide phosphate  (cytosol)
   Genes: 984241.3.3937.peg

20. Dihydroxy-acid dehydratase (2,3-dihydroxy-3-methylpentanoate), EC 4.2.1.9
   (R)-2,3-Dihydroxy-3-methylpentanoate => 3-methyl-2-oxopentanoate + Water  (cytosol)
   Genes: 984241.3.1551.peg or 984241.3.3932.peg
   MetaNetX MNXR79704

21. pyruvatethiamin diphosphate acetaldehydetransferase, EC 2.2.1.6
   proton + Pyruvate + Thiamine diphosphate => Carbon dioxide + Hydroxy ethyl Thiamin diphosphate  (cytosol)
   Genes: SEEM5318_RS21605 or ((SEEM5318_RS19215 or SEEM5318_RS09015 or SEEM5318_RS10300) and (SEEM5318_RS19210 or SEEM5318_RS09020 or SEEM5318_RS10295)) or SEEM5318_RS10475
   MetaNetX MNXR73600

22. 2-Acetolactate pyruvate-lyase (carboxylating), EC 2.2.1.6
   (S)-2-Acetolactate + Thiamine diphosphate <=> Hydroxy ethyl Thiamin diphosphate + Pyruvate  (cytosol)
   Genes: 984241.3.1842_7.peg or 984241.3.1843_6.peg or 984241.3.2104_6.peg or 984241.3.2105_7.peg or 984241.3.3929_6.peg or 984241.3.3930_7.peg
   MetaNetX MNXR70454

23. Lipoamide synthase, EC 1.2.4.1
   S-Acetyldihydrolipoamide + Thiamine diphosphate => Hydroxy ethyl Thiamin diphosphate + lipoamide  (cytosol)
   Genes: SEEM5318_RS10475
   MetaNetX MNXR79609

24. 3-isopropylmalate dehydrogenase (EC 1.1.1.85)
   3-Carboxy-2-hydroxy-4-methylpentanoate + Nicotinamide adenine dinucleotide <=> 3-Carboxy-4-methyl-2-oxopentanoate + proton + Nicotinamide adenine dinucleotide - reduced  (cytosol)
   Genes: 984241.3.2101.peg
   MetaNetX MNXR3132

25. 2-Oxo-4-methyl-3-carboxypentanoate decarboxylation, EC 1.1.1.85
   3-Carboxy-4-methyl-2-oxopentanoate + proton => 4-methyl-2-oxopentanoate + Carbon dioxide  (cytosol)
   MetaNetX MNXR3962

26. 3-isopropylmalate dehydratase, EC 4.2.1.33
   3-Carboxy-2-hydroxy-4-methylpentanoate <=> 2-Isopropylmaleate + Water  (cytosol)
   Genes: 984241.3.2099_16.peg or 984241.3.2100_15.peg
   MetaNetX MNXR3134

27. 2-isopropylmalate hydratase, EC 4.2.1.33
   2-Isopropylmaleate + Water <=> 3-Carboxy-3-hydroxy-4-methylpentanoate  (cytosol)
   Genes: 984241.3.2099_16.peg or 984241.3.2100_15.peg
   MetaNetX MNXR3133

28. ketol-acid reductoisomerase (2,3-dihydroxy-3-methylbutanoate), EC 1.1.1.86
   (R)-2,3-Dihydroxy-3-methylbutanoate + Nicotinamide adenine dinucleotide phosphate <=> (S)-2-Acetolactate + proton + Nicotinamide adenine dinucleotide phosphate - reduced  (cytosol)
   Genes: 984241.3.3937.peg
   MetaNetX MNXR69294

29. (S)-2-Acetolactate isomerase, EC 5.4.99.3, 1.1.1.86
   (S)-2-Acetolactate <=> 2-Oxo-3-hydroxyisovalerate  (cytosol)
   Genes: 984241.3.3937.peg
   MetaNetX MNXR74397

30. ketol-acid reductoisomerase (2,3-dihydroxy-3-methylbutanoate), EC 1.1.1.86
   (R)-2,3-Dihydroxy-3-methylbutanoate + Nicotinamide adenine dinucleotide phosphate <=> 2-Oxo-3-hydroxyisovalerate + proton + Nicotinamide adenine dinucleotide phosphate - reduced  (cytosol)
   Genes: 984241.3.3937.peg
   MetaNetX MNXR74267

31. 2-Methylacetyl-CoA thiolase, EC 2.3.1.16
   2-methylacetoacetyl-CoA(4-) + Coenzyme A => Acetyl-CoA + Propanoyl-CoA  (cytosol)
   Genes: SEEM5318_RS19600 or SEEM5318_RS21140
   MetaNetX MNXR342

32. methylmalonate-semialdehyde dehydrogenase (propanol), EC 1.2.1.27
   Coenzyme A + Nicotinamide adenine dinucleotide + Propanal => proton + Nicotinamide adenine dinucleotide - reduced + Propanoyl-CoA  (cytosol)
   Genes: SEEM5318_RS04540
   MetaNetX MNXR3606

33. methylmalonate-semialdehyde dehydrogenase (malonic semialdehyde), EC 1.2.1.27
   Coenzyme A + 3-oxopropanoate + Nicotinamide adenine dinucleotide => Acetyl-CoA + Carbon dioxide + Nicotinamide adenine dinucleotide - reduced  (cytosol)
   Genes: SEEM5318_RS18145
   MetaNetX MNXR3607

Genes: SEEM5318_RS19255, SEEM5318_RS05055, 984241.3.2102.peg, 984241.3.1842_7.peg, 984241.3.1843_6.peg, 984241.3.2104_6.peg, 984241.3.2105_7.peg, 984241.3.3929_6.peg, 984241.3.3930_7.peg, SEEM5318_RS21605, SEEM5318_RS19215, SEEM5318_RS09015, SEEM5318_RS10300, SEEM5318_RS19210, SEEM5318_RS09020, SEEM5318_RS10295, SEEM5318_RS10475, SEEM5318_RS01445, 984241.3.3937.peg, 984241.3.1551.peg, 984241.3.3932.peg, SEEM5318_RS19605, SEEM5318_RS21135, 984241.3.3931_18.peg, 984241.3.2101.peg, 984241.3.2099_16.peg, 984241.3.2100_15.peg, SEEM5318_RS19600, SEEM5318_RS21140, SEEM5318_RS18145, SEEM5318_RS04540, 984241.3.1713.peg

Subsystem: Valine, leucine, and isoleucine metabolism